Nitrogen metabolism in an organism or community that the file does not name
Subsystem of B_ovatus (behzadk/ParaGEM), a genome-scale metabolic model of an organism or community that the file does not name. It holds 6 reactions and 4 genes.
The model file names no subsystems; reactions are grouped by the subsystem or pathway that their identifiers have in BiGG, VMH, KEGG or MetaCyc, so a group may be only a fragment of its pathway.

- Agmatine + H2O -> H+ + Ammonium + N-Carbamoylputrescine in the cytosol. Agmatine deaminase (EC 3.5.3.12), encoded by EDO12088_1.
- 2 H+ + 2 H2O + N-Carbamoylputrescine -> Bicarbonate + Ammonium + Putrescine in the cytosol. N-carbamoylputrescine amidohydrolase, encoded by EDO12087_1.
- Allantoin + H2O -> Allantoate + H+ in the cytosol. Allantoinase (EC 3.5.2.5), encoded by EDO13905_1.
- CO2 + 5,10-Methylenetetrahydrofolate + NADH + Ammonium -> Glycine + NAD+ + 5,6,7,8-Tetrahydrofolate in the cytosol. GLYCL 2 (EC 2.1.2.10), encoded by EDO09515_1.
- 3 Menaquinol 8 [cytosol] + 2 H+ [periplasm] + Nitrite [periplasm] -> 3 Menaquinone 8 [cytosol] + 2 H2O [periplasm] + Ammonium [periplasm]. Nitrite Reductase (Menaquinole-8, periplasm), no gene assigned.
- 2 H+ + H2O + (-)-Ureidoglycolate -> CO2 + Glyoxylate + 2 Ammonium in the cytosol. Ureidoglycolate hydrolase (EC 3.5.3.19), no gene assigned.